Listeria_innocua_Clip11262_SEED_model (yw595/SEED): Lysine Biosynthesis DAP Pathway
Organism: Listeria innocua Clip11262
7 reactions and 7 genes.

reaction | equation | compartment | EC | gene rule | PMID
2,3,4,5-Tetrahydrodipicolinate:NADP+ oxidoreductase | NADP + tetrahydrodipicolinate <-> NADPH + H+ + Dihydrodipicolinate | cytosol | 1.3.1.26 | peg.2008 | -
N6-Acetyl-LL-2,6-diaminoheptanedioate amidohydrolase | H2O + N-acetyl-LL-2,6-diaminopimelate <-> Acetate + LL-2,6-Diaminopimelate | cytosol | 3.5.1.47 | peg.1001 | -
LL-2,6-Diaminoheptanedioate 2-epimerase | LL-2,6-Diaminopimelate <-> meso-2,6-Diaminopimelate | cytosol | 5.1.1.7 | peg.2113 | -
meso-2,6-Diaminoheptanedioate carboxy-lyase | H+ + meso-2,6-Diaminopimelate -> CO2 + L-Lysine | cytosol | 4.1.1.20 | peg.2053 | -
Acetyl-L,L-diaminopimelate aminotransferase | 2-Oxoglutarate + N-acetyl-LL-2,6-diaminopimelate <-> L-Glutamate + L-2-Acetamido-6-oxopimelate | cytosol | 2.6.1.- | peg.995 | -
Acetyl-CoA:L-2,3,4,5-tetrahydrodipicolinate N2-acetyltransferase | H2O + Acetyl-CoA + tetrahydrodipicolinate <-> CoA + L-2-Acetamido-6-oxopimelate | cytosol | 2.3.1.89 | peg.1000 | -
L-Aspartate-4-semialdehyde hydro-lyase (adding pyruvate and | Pyruvate + L-Aspartate4-semialdehyde -> 2 H2O + H+ + Dihydrodipicolinate | cytosol | 4.2.1.52 | peg.1463 | -

Genes: peg.2008, peg.2053, peg.1001, peg.995, peg.2113, peg.1463, peg.1000